One subsystem of KBase model GCF_000011365.1, a genome-scale metabolic model of Bradyrhizobium diazoefficiens USDA 110: 5 reactions and 16 genes.
The model file names no subsystems; reactions are grouped by the subsystem or pathway that their identifiers have in BiGG, VMH, KEGG or MetaCyc, so a group may be only a fragment of its pathway.

reaction | equation | compartment | EC | gene rule | PMID
ATP:D-tagatose-6-phosphate 1-phosphotransferase | ATP + D-Tagatose 6-phosphate ⇌ ADP + H+ + D-Tagatose 1,6-biphosphate | cytosol | 2.7.1.11, 2.7.1.144, 2.7.1.56 | blr4659 or bll2850 | -
D-tagatose 1,6-bisphosphate D-glyceraldehyde-3-phosphate-lyase (glycerone-phosphate-forming) | D-Tagatose 1,6-biphosphate ⇌ Glycerone-phosphate + Glyceraldehyde3-phosphate | cytosol | 4.1.2.40 | bll6350 | -
2-dehydro-3-deoxy-D-galactonate-6-phosphate D-glyceraldehyde-3-phosphate-lyase (pyruvate-forming) | 2-Dehydro-3-deoxy-D-galactonate 6-phosphate ⇌ Pyruvate + Glyceraldehyde3-phosphate | cytosol | 4.1.2.21, 4.1.2.55 | bll7287 | -
UDPglucose 4-epimerase | UDP-glucose ⇌ UDP-galactose | cytosol | 5.1.3.2 | blr7578 and bll5923 and blr3666 and blr2818 and blr5423 and blr5421 and bll0593 and blr5931 and bll6007 and blr5989 and blr6312 | -
ATP:2-dehydro-3-deoxy-galactonokinase | ATP + 2-Dehydro-3-deoxy-D-galactonate ⇌ ADP + H+ + 2-Dehydro-3-deoxy-D-galactonate 6-phosphate | cytosol | 2.7.1.178, 2.7.1.58 | bll7288 | -

Genes: blr4659, bll2850, blr7578, bll5923, blr3666, blr2818, blr5423, blr5421, bll0593, blr5931, bll6007, blr5989, blr6312, bll7288, bll6350, bll7287

Subsystem: Galactose metabolism